AGORA2 Streptococcus agalactiae GB00601: Alanine and aspartate metabolism
Organism: Streptococcus agalactiae GB00601
8 reactions and 8 genes.

reaction | equation | compartment | EC | gene rule | PMID
ALAR: Alanine Racemase | L-alanine <-> D-alanine | cytosol | 5.1.1.1 | 1154923.3.1532.peg | -
ALAALA: D-alanine--D-alanine ligase (EC 6.3.2.4) | 2 D-alanine + ATP -> ADP + D-Alanyl-D-alanine + proton + hydrogenphosphate | cytosol | 6.3.2.4 | - | -
NACASPAH: N-Acetyl-L-Aspartate Amidohydrolase | N-acetyl-L-aspartate(2-) + Water -> Acetate + L-aspartate | cytosol | 3.5.1.15 | SAG0332_RS112960 | -
ARGSSr: argininosuccinate synthase, reversible | L-aspartate + ATP + L-citrulline <-> AMP + N(omega)-(L-Arginino)succinate + proton + Diphosphate | cytosol | 6.3.4.5 | 1154923.3.1356_23.peg | -
ARGSL: Argininosuccinate Lyase | N(omega)-(L-Arginino)succinate <-> L-arginine + Fumarate | cytosol | 4.3.2.1 | 1154923.3.1357_26.peg or 1154923.3.945_25.peg | -
ASNS2: asparagine synthetase | L-aspartate + ATP + Ammonium -> AMP + L-asparagine + proton + Diphosphate | cytosol | 6.3.1.1 | 1154923.3.842.peg | -
r0127: L-Asparagine Amidohydrolase / Cyanoamino Acid Metabolism / Nitrogen Metabolism Ec:3.5.1.1 Ec:3.5.1.38 | L-asparagine + Water -> L-aspartate + Ammonium | cytosol | 3.5.1.38 | 1154923.3.1537_15.peg | -
ASPTA: Aspartate Transaminase | 2-Oxoglutarate + L-aspartate <-> L-glutamate + Oxaloacetate | cytosol | 2.6.1.1 | 1154923.3.769.peg | -